One subsystem of KBase model GCF_001483865.1, a genome-scale metabolic model of Roseateles depolymerans: 17 reactions and 15 genes.
The model file names no subsystems; reactions are grouped by the subsystem or pathway that their identifiers have in BiGG, VMH, KEGG or MetaCyc, so a group may be only a fragment of its pathway.

1. (S)-3-Hydroxyhexadecanoyl-CoA:NAD+ oxidoreductase, EC 1.1.1.211, 1.1.1.35
   NAD + (S)-3-Hydroxyhexadecanoyl-CoA <-> NADH + H+ + 3-Oxopalmitoyl-CoA  (cytosol)
   Genes: RD2015_RS16465 and RD2015_RS06890 and RD2015_RS05885

2. myristoyl-CoA:acetylCoA C-myristoyltransferase, EC 2.3.1.155, 2.3.1.16
   Acetyl-CoA + Myristoyl-CoA <-> CoA + 3-Oxopalmitoyl-CoA  (cytosol)
   Genes: RD2015_RS04105 and RD2015_RS06895 and RD2015_RS06660 and RD2015_RS05890

3. Hexanoyl-CoA:acetyl-CoA C-acyltransferase, EC 2.3.1.16
   Acetyl-CoA + Hexanoyl-CoA <-> CoA + 3-Oxooctanoyl-CoA  (cytosol)
   Genes: RD2015_RS06895 and RD2015_RS06660 and RD2015_RS04105 and RD2015_RS05890

4. (S)-Hydroxyoctanoyl-CoA:NAD+ oxidoreductase, EC 1.1.1.211, 1.1.1.35
   NAD + (S)-Hydroxyoctanoyl-CoA <-> NADH + H+ + 3-Oxooctanoyl-CoA  (cytosol)
   Genes: RD2015_RS16465 and RD2015_RS06890 and RD2015_RS05885

5. (S)-Hydroxydecanoyl-CoA hydro-lyase, EC 4.2.1.17, 4.2.1.74
   (S)-Hydroxydecanoyl-CoA <-> H2O + (2E)-Decenoyl-CoA  (cytosol)
   Genes: RD2015_RS05885 and RD2015_RS14450 and RD2015_RS05895 and RD2015_RS04370 and RD2015_RS02930 and RD2015_RS09810 and RD2015_RS20305 and RD2015_RS06890 and RD2015_RS00075

6. (S)-3-Hydroxydodecanoyl-CoA hydro-lyase, EC 4.2.1.17, 4.2.1.74
   (S)-3-Hydroxydodecanoyl-CoA <-> H2O + (2E)-Dodecenoyl-CoA  (cytosol)
   Genes: RD2015_RS05885 and RD2015_RS14450 and RD2015_RS05895 and RD2015_RS20305 and RD2015_RS04370 and RD2015_RS09810 and RD2015_RS02930 and RD2015_RS06890 and RD2015_RS00075

7. (S)-3-Hydroxytetradecanoyl-CoA:NAD+ oxidoreductase, EC 1.1.1.211, 1.1.1.35
   NAD + (S)-3-Hydroxytetradecanoyl-CoA <-> NADH + H+ + 3-Oxotetradecanoyl-CoA  (cytosol)
   Genes: RD2015_RS16465 and RD2015_RS06890 and RD2015_RS05885

8. Lauroyl-CoA:acetyl-CoA C-acyltransferase, EC 2.3.1.16
   Acetyl-CoA + Lauroyl-CoA <-> CoA + 3-Oxotetradecanoyl-CoA  (cytosol)
   Genes: RD2015_RS06895 and RD2015_RS06660 and RD2015_RS04105 and RD2015_RS05890

9. (S)-3-Hydroxyhexadecanoyl-CoA hydro-lyase, EC 4.2.1.17, 4.2.1.74
   (S)-3-Hydroxyhexadecanoyl-CoA <-> H2O + (2E)-Hexadecenoyl-CoA  (cytosol)
   Genes: RD2015_RS05885 and RD2015_RS14450 and RD2015_RS05895 and RD2015_RS04370 and RD2015_RS09810 and RD2015_RS02930 and RD2015_RS20305 and RD2015_RS06890 and RD2015_RS00075

10. (S)-Hydroxydecanoyl-CoA:NAD+ oxidoreductase, EC 1.1.1.211, 1.1.1.35
   NAD + (S)-Hydroxydecanoyl-CoA <-> NADH + H+ + 3-Oxodecanoyl-CoA  (cytosol)
   Genes: RD2015_RS16465 and RD2015_RS06890 and RD2015_RS05885

11. Octanoyl-CoA:acetyl-CoA C-acyltransferase, EC 2.3.1.16
   Acetyl-CoA + Octanoyl-CoA <-> CoA + 3-Oxodecanoyl-CoA  (cytosol)
   Genes: RD2015_RS06895 and RD2015_RS06660 and RD2015_RS04105 and RD2015_RS05890

12. (S)-Hydroxyoctanoyl-CoA hydro-lyase, EC 4.2.1.17, 4.2.1.74
   (S)-Hydroxyoctanoyl-CoA <-> H2O + (2E)-Octenoyl-CoA  (cytosol)
   Genes: RD2015_RS05885 and RD2015_RS14450 and RD2015_RS05895 and RD2015_RS04370 and RD2015_RS02930 and RD2015_RS09810 and RD2015_RS20305 and RD2015_RS06890 and RD2015_RS00075

13. Decanoyl-CoA:acetyl-CoA C-acyltransferase, EC 2.3.1.16
   Acetyl-CoA + Decanoyl-CoA <-> CoA + 3-Oxododecanoyl-CoA  (cytosol)
   Genes: RD2015_RS06895 and RD2015_RS06660 and RD2015_RS04105 and RD2015_RS05890

14. (S)-3-Hydroxydodecanoyl-CoA:NAD+ oxidoreductase, EC 1.1.1.211, 1.1.1.35
   NAD + (S)-3-Hydroxydodecanoyl-CoA <-> NADH + H+ + 3-Oxododecanoyl-CoA  (cytosol)
   Genes: RD2015_RS16465 and RD2015_RS06890 and RD2015_RS05885

15. (S)-Hydroxyhexanoyl-CoA:NAD+ oxidoreductase, EC 1.1.1.211, 1.1.1.35
   NAD + (S)-Hydroxyhexanoyl-CoA <-> NADH + H+ + 3-Oxohexanoyl-CoA  (cytosol)
   Genes: RD2015_RS16465 and RD2015_RS06890 and RD2015_RS05885

16. butanoyl-CoA:acetyl-CoA C-butanoyltransferase, EC 2.3.1.16, 2.3.1.9
   Acetyl-CoA + Butyryl-CoA <-> CoA + 3-Oxohexanoyl-CoA  (cytosol)
   Genes: (RD2015_RS04105 and RD2015_RS06895 and RD2015_RS06660 and RD2015_RS05890) or (RD2015_RS04105 and RD2015_RS06660 and RD2015_RS06895 and RD2015_RS22355 and RD2015_RS05890)

17. (S)-3-Hydroxytetradecanoyl-CoA hydro-lyase, EC 4.2.1.17, 4.2.1.74
   (S)-3-Hydroxytetradecanoyl-CoA <-> H2O + (2E)-Tetradecenoyl-CoA  (cytosol)
   Genes: RD2015_RS05885 and RD2015_RS14450 and RD2015_RS05895 and RD2015_RS20305 and RD2015_RS04370 and RD2015_RS09810 and RD2015_RS02930 and RD2015_RS06890 and RD2015_RS00075

Subsystem: Fatty acid elongation